Glycine, serine, alanine, and threonine metabolism in Streptococcus pneumoniae 2070035
Subsystem of AGORA2 Streptococcus pneumoniae 2070035, a genome-scale metabolic model of Streptococcus pneumoniae 2070035, version 2.01. It holds 11 reactions and 9 genes.

- L-aspartate + ATP => 4-Phospho-L-aspartate + ADP in the cytosol. aspartate kinase, irreversible, encoded by 914131.3.426.peg.
- L-Aspartate 4-semialdehyde + NADP+ + phosphate <=> 4-Phospho-L-aspartate + H+ + NADPH in the cytosol. aspartate-semialdehyde dehydrogenase (EC 1.2.1.11), encoded by 914131.3.1152_2.peg.
- L-homoserine + NAD+ <=> L-Aspartate 4-semialdehyde + H+ + NADH in the cytosol. homoserine dehydrogenase (NADH) (EC 1.1.1.3), encoded by 914131.3.944.peg.
- L-homoserine + NADP+ <=> L-Aspartate 4-semialdehyde + H+ + NADPH in the cytosol. homoserine dehydrogenase (NADPH) (EC 1.1.1.3), encoded by 914131.3.944.peg.
- ATP + L-homoserine => ADP + H+ + O-phosphonato-L-homoserine(2-) in the cytosol. homoserine kinase (EC 2.7.1.39), encoded by 914131.3.945_6.peg.
- H2O + O-phosphonato-L-homoserine(2-) => phosphate + L-threonine in the cytosol. Threonine Synthase (EC 4.2.3.1), encoded by 914131.3.1957.peg.
- L-threonine => 2-Oxobutanoate + Ammonium in the cytosol. L-Threonine Deaminase (EC 4.3.1.19), encoded by 914131.3.459_1.peg.
- 3-Phospho-D-glycerate + NAD+ <=> 3-phosphonatooxypyruvate(3-) + H+ + NADH in the cytosol. 3-Phospho-D-glycerateNAD+ 2-oxidoreductase (EC 1.1.1.95), no gene assigned.
- 3-phosphonatooxypyruvate(3-) + L-glutamate => 2-Oxoglutarate + O-Phospho-L-serine in the cytosol. Phosphoserine Transaminase (EC 2.6.1.52), no gene assigned.
- H2O + O-Phospho-L-serine => phosphate + L-serine in the cytosol. Phosphoserine Phosphatase (L-Serine) (EC 3.1.3.3), encoded by 914131.3.1257_4.peg or 914131.3.1258_4.peg.
- L-serine + 5,6,7,8-Tetrahydrofolate <=> Glycine + H2O + 5,10-Methylenetetrahydrofolate in the cytosol. Glycine Hydroxymethyltransferase, Reversible (EC 2.1.2.1), encoded by 914131.3.1161.peg.

Genes: 914131.3.1152_2.peg, 914131.3.426.peg, 914131.3.1161.peg, 914131.3.944.peg, 914131.3.945_6.peg, 914131.3.1257_4.peg, 914131.3.1258_4.peg, 914131.3.459_1.peg, 914131.3.1957.peg